AGORA2 Vagococcus fluvialis bH819: Glycolysis/gluconeogenesis
Organism: Vagococcus fluvialis bH819
33 reactions and 46 genes.

reaction | equation | compartment | EC | gene rule | PMID
6PHBG: 6-phospho-beta-glucosidase | H2O + Salicin 6-phosphate → 2-(Hydroxymethyl)phenol + D-Glucose 6-phosphate | cytosol | 3.2.1.86 | FM121_RS01165 or FM121_RS14290 or FM121_RS02045 or FM121_RS00215 | -
G6PI: alpha-D-Glucose 6-phosphate ketol-isomerase | D-Glucose 6-phosphate ⇌ beta-D-glucose 6-phosphate | cytosol | 5.3.1.9 | FM121_RS07265 | -
G6PI3: beta-D-Glucose 6-phosphate ketol-isomerase | beta-D-glucose 6-phosphate ⇌ D-Fructose 6-phosphate | cytosol | 5.3.1.9 | FM121_RS07265 | -
PFK: Phosphofructokinase | ATP + D-Fructose 6-phosphate → ADP + D-Fructose 1,6-bisphosphate + H+ | cytosol | 2.7.1.11 | FM121_RS12295 | -
FBA: Fructose-Bisphosphate Aldolase | D-Fructose 1,6-bisphosphate ⇌ Dihydroxyacetone phosphate + Glyceraldehyde 3-phosphate | cytosol | 4.1.2.13 | (FM121_RS00485 or FM121_RS10560) or FM121_RS14050 | -
TPI: Triose-Phosphate Isomerase | Dihydroxyacetone phosphate ⇌ Glyceraldehyde 3-phosphate | cytosol | 5.3.1.1 | FM121_RS09770 or FM121_RS00480 | -
GAPD: Glyceraldehyde-3-Phosphate Dehydrogenase | Glyceraldehyde 3-phosphate + NAD+ + phosphate ⇌ 3-Phospho-D-glyceroyl phosphate + H+ + NADH | cytosol | 1.2.1.12, 1.2.1.59 | FM121_RS09760 | -
ACYP: Acylphosphatase | 3-Phospho-D-glyceroyl phosphate + H2O → 3-Phospho-D-glycerate + H+ + phosphate | cytosol | 3.6.1.7 | FM121_RS12040 | -
PGK: Phosphoglycerate Kinase | 3-Phospho-D-glycerate + ATP ⇌ 3-Phospho-D-glyceroyl phosphate + ADP | cytosol | 2.7.2.3 | FM121_RS09765 | -
PGM: Phosphoglycerate Mutase | D-Glycerate 2-phosphate ⇌ 3-Phospho-D-glycerate | cytosol | 5.4.2.1, 5.4.2.11, 5.4.2.12 | FM121_RS02290 or FM121_RS09775 | -
FBP: Fructose-Bisphosphatase | D-Fructose 1,6-bisphosphate + H2O → D-Fructose 6-phosphate + phosphate | cytosol | 3.1.3.11 | FM121_RS04870 | -
PGI: Glucose-6-Phosphate Isomerase | D-Glucose 6-phosphate ⇌ D-Fructose 6-phosphate | cytosol | 5.3.1.9 | FM121_RS07265 | -
PGMT2: phosphoglucomutase | beta D-Glucose 1-phosphate ⇌ beta-D-glucose 6-phosphate | cytosol | 5.4.2.2 | FM121_RS00070 or FM121_RS01900 | -
PGMT: Phosphoglucomutase | D-Glucose 1-phosphate ⇌ D-Glucose 6-phosphate | cytosol | 5.4.2.2, 5.4.2.5, 5.4.2.8 | FM121_RS12015 | -
6PHBG2: Salicin 6 phosphate glucohydrolase | H2O + Salicin 6-phosphate → 2-(Hydroxymethyl)phenol + beta-D-glucose 6-phosphate | cytosol | 3.2.1.86 | FM121_RS14290 or FM121_RS02045 or FM121_RS01165 or FM121_RS00215 | -
AB6PGH: Arbutin 6-phosphate glucohydrolase | Arbutin 6-phosphate + H2O → D-Glucose 6-phosphate + Hydroquinone | cytosol | 3.2.1.86 | FM121_RS00215 or FM121_RS02045 or FM121_RS14290 or FM121_RS01165 | -
AB6PGH2: Arbutin 6-phosphate glucohydrolase | Arbutin 6-phosphate + H2O → beta-D-glucose 6-phosphate + Hydroquinone | cytosol | 3.2.1.86 | FM121_RS00215 or FM121_RS02045 or FM121_RS14290 or FM121_RS01165 | -
ALCD2x: alcohol dehydrogenase (ethanol) | Ethanol + NAD+ ⇌ Acetaldehyde + H+ + NADH | cytosol | 1.1.1.1, 1.1.1.71 | FM121_RS09020 or FM121_RS05435 or FM121_RS05665 or FM121_RS14065 or FM121_RS10310 | -
ALDD2x: Aldehyde Dehydrogenase (Acetaldehyde, NAD) | Acetaldehyde + H2O + NAD+ → Acetate + 2 H+ + NADH | cytosol | 1.2.1.3, 1.2.1.5 | FM121_RS11375 or FM121_RS10555 | -
BGLA1: 6-phospho-beta-glucosidase | 6-Phospho-beta-D-glucosyl-(1,4)-D-glucose + H2O → D-Glucose 6-phosphate + D-glucose | cytosol | 3.2.1.86 | FM121_RS01165 or FM121_RS02045 or FM121_RS14290 or FM121_RS00215 | -
GALM1r: aldose 1-epimerase (glucose), reversible | beta D-glucose ⇌ D-glucose | cytosol | 5.1.3.3 | FM121_RS00065 | -
HEX1: Hexokinase (D-Glucose:ATP) | ATP + D-glucose → ADP + D-Glucose 6-phosphate + H+ | cytosol | 2.7.1.1, 2.7.1.2 | FM121_RS11450 | -
ENO: Enolase | D-Glycerate 2-phosphate ⇌ H2O + Phosphoenolpyruvate | cytosol | 4.2.1.11 | FM121_RS09780 | -
PYK: Pyruvate Kinase | ADP + H+ + Phosphoenolpyruvate → ATP + Pyruvate | cytosol | 2.7.1.40 | FM121_RS12300 | -
LDH_L: L-Lactate Dehydrogenase | L-lactate + NAD+ ⇌ H+ + NADH + Pyruvate | cytosol | 1.1.1.27 | FM121_RS12820 or FM121_RS08210 | -
PPDK: Pyruvate,phosphate dikinase. | ATP + phosphate + Pyruvate → AMP + H+ + Phosphoenolpyruvate + Diphosphate | cytosol | 2.7.9.1 | FM121_RS10630 | -
FRUK: fructose-1-phosphate kinase | ATP + D-Fructose 1-phosphate → ADP + D-Fructose 1,6-bisphosphate + H+ | cytosol | 2.7.1.56 | FM121_RS05965 and FM121_RS02630 | -
GLGC: glucose-1-phosphate adenylyltransferase | ATP + D-Glucose 1-phosphate + H+ → ADP alpha-D-glucoside(2-) + Diphosphate | cytosol | 2.7.7.27 | FM121_RS07010 and FM121_RS07015 | -
HEXb: ATPD-glucose 6-phosphotransferase | ATP + beta D-glucose → ADP + beta-D-glucose 6-phosphate + H+ | cytosol | 2.7.1.1 | FM121_RS11450 | -
PDHbr: pyruvate dehydrogenase (dihydrolipoamide) reversible | S-Acetyldihydrolipoamide + CoA ⇌ Acetyl-CoA + dihydrolipoamide | cytosol | 2.3.1.12 | (FM121_RS00690 or FM121_RS06375) or FM121_RS09690 | -
PDHc: pyruvate dehydrogenase (dihydrolipoamide dehydrogenase) | dihydrolipoamide + NAD+ → H+ + lipoamide + NADH | cytosol | 1.8.1.4 | FM121_RS10955 or (FM121_RS00685 or FM121_RS06355) or FM121_RS09675 or FM121_RS07970 | -
PFK_2: Phosphofructokinase | ATP + D-Tagatose 6-phosphate → ADP + H+ + D-Tagatose 1,6-biphosphate | cytosol | 2.7.1.11 | (FM121_RS02630 and FM121_RS05965) or FM121_RS12295 | -
r0392: D-Glyceraldehyde:NAD+ Oxidoreductase Ec:1.2.1.3 | D-Glyceraldehyde + H2O + NAD+ ⇌ D-glycerate + 2 H+ + NADH | cytosol | 1.2.1.3 | FM121_RS11375 or FM121_RS10555 | -